blankName (saracardoso/Metabolic_Models): Transport reactions (part 3 of 22)
Organism: Homo sapiens
4034 reactions and 586 genes.

310. Resistance-Nodulation-Cell Division (Rnd) Tcdb:2.A.60.1.2 (MAR02402)
   GSH [cytosol] + HCO3- [cytosol] + 10-HETE [extracellular] ⇌ 10-HETE [cytosol] + GSH [extracellular] + HCO3- [extracellular]
   Genes: SLCO2A1
   Evidence: PMID 11076394, 11076396, 14579113
   MetaNetX MNXR106212

311. Transport of W-Hydroxyl Arachidonic Acid, Active Transport (MAR10409)
   10-HETE [cytosol] + ATP [cytosol] + H2O [cytosol] → ADP [cytosol] + H+ [cytosol] + Pi [cytosol] + 10-HETE [extracellular]
   Evidence: PMID 24653705, 9831619, 5555776, 23104810 Closed in the default model.

312. Resistance-Nodulation-Cell Division (Rnd) Tcdb:2.A.60.1.5 (MAR02396)
   glutathionyl-leukotriene C4 [cytosol] + HCO3- [cytosol] + 10-HETE [extracellular] → 10-HETE [cytosol] + glutathionyl-leukotriene C4 [extracellular] + HCO3- [extracellular]
   Genes: SLCO1B1
   Evidence: PMID 11076396, 14579113
   MetaNetX MNXR106133 Closed in the default model.

313. Transport of W-Hydroxyl Arachidonic Acid, Diffusion (MAR10410)
   10-HETE [cytosol] → 10-HETE [extracellular] Closed in the default model.

314. Resistance-Nodulation-Cell Division (Rnd) Tcdb:2.A.60.1.5 (MAR02398)
   HCO3- [cytosol] + S-glutathionyl-2-4-dinitrobenzene [cytosol] + 10-HETE [extracellular] → 10-HETE [cytosol] + HCO3- [extracellular] + S-glutathionyl-2-4-dinitrobenzene [extracellular]
   Genes: SLCO1B1
   Evidence: PMID 11076396, 14579113
   MetaNetX MNXR106134 Closed in the default model.

315. Transport of Phosphoenolpyruvate (MAR09112), EC 1.5.1.2
   HCO3- [extracellular] + PEP [cytosol] ⇌ HCO3- [cytosol] + PEP [extracellular]

316. MAR01899
   HCO3- [cytosol] + noradrenaline [extracellular] + S-glutathionyl-2-4-dinitrobenzene [cytosol] → HCO3- [extracellular] + noradrenaline [cytosol] + S-glutathionyl-2-4-dinitrobenzene [extracellular]
   Genes: SLC7A9 or SLCO1A2 or SLCO1B3
   Evidence: PMID 14579113
   MetaNetX MNXR106301 Closed in the default model.

317. Transport of Deoxycholate, Antiport with Bicarbonate (MAR10015)
   3alpha,12alpha-dihydroxy-5beta-cholanate [cytosol] + HCO3- [extracellular] → HCO3- [cytosol] + 3alpha,12alpha-dihydroxy-5beta-cholanate [extracellular]
   Evidence: PMID 9334206 Closed in the default model.

318. MAR01900
   HCO3- [cytosol] + noradrenaline [extracellular] + S-glutathionyl-ethacrynic acid [cytosol] → HCO3- [extracellular] + noradrenaline [cytosol] + S-glutathionyl-ethacrynic acid [extracellular]
   Genes: SLC7A9 or SLCO1A2 or SLCO1B3
   Evidence: PMID 14579113
   MetaNetX MNXR106302 Closed in the default model.

319. Transport of Taurodeoxycholate, Antiport with Bicarbonate (MAR10021)
   HCO3- [extracellular] + taurodeoxycholate [cytosol] → HCO3- [cytosol] + taurodeoxycholate [extracellular]
   Evidence: PMID 9334206 Closed in the default model.

320. MAR01901
   glutathionyl-leukotriene C4 [cytosol] + HCO3- [cytosol] + serotonin [extracellular] → glutathionyl-leukotriene C4 [extracellular] + HCO3- [extracellular] + serotonin [cytosol]
   Genes: SLC7A9 or SLCO1A2 or SLCO1B3
   Evidence: PMID 14579113
   MetaNetX MNXR106303 Closed in the default model.

321. Transport of 5Beta-Cholestane-3Alpha, 7Alpha, 12Alpha, 24S, 25-Pentol, Atiport with Bicarbonate (MAR10156)
   HCO3- [extracellular] + 5beta-cholestane-3alpha,7alpha,12alpha,24s,25-pentol [cytosol] ⇌ HCO3- [cytosol] + 5beta-cholestane-3alpha,7alpha,12alpha,24s,25-pentol [extracellular]
   Evidence: PMID 9334206

322. MAR01903
   HCO3- [cytosol] + serotonin [extracellular] + S-glutathionyl-ethacrynic acid [cytosol] → HCO3- [extracellular] + serotonin [cytosol] + S-glutathionyl-ethacrynic acid [extracellular]
   Genes: SLC7A9 or SLCO1A2 or SLCO1B3
   Evidence: PMID 14579113
   MetaNetX MNXR106305 Closed in the default model.

323. Malonate Transport, Antiport with Bicarbonate (MAR10362)
   HCO3- [extracellular] + malonate [cytosol] → HCO3- [cytosol] + malonate [extracellular]
   Evidence: PMID 3627105 Closed in the default model.

324. MAR01904
   acetylcholine [extracellular] + glutathionyl-leukotriene C4 [cytosol] + HCO3- [cytosol] → acetylcholine [cytosol] + glutathionyl-leukotriene C4 [extracellular] + HCO3- [extracellular]
   Genes: SLC7A9 or SLCO1A2 or SLCO1B3
   Evidence: PMID 14579113
   MetaNetX MNXR106306 Closed in the default model.

325. MAR06245
   acetylcholine [cytosol] → acetylcholine [extracellular]
   Genes: SLC22A2 or SLC22A3 or SLC22A1
   Evidence: PMID 12883891
   MetaNetX MNXR95267 Closed in the default model.

326. MAR01905
   acetylcholine [extracellular] + HCO3- [cytosol] + S-glutathionyl-2-4-dinitrobenzene [cytosol] → acetylcholine [cytosol] + HCO3- [extracellular] + S-glutathionyl-2-4-dinitrobenzene [extracellular]
   Genes: SLC7A9 or SLCO1A2 or SLCO1B3
   Evidence: PMID 14579113
   MetaNetX MNXR106307 Closed in the default model.

327. MAR07681
   3 acetylcholine [cytosol] + 2 ATP [cytosol] + 2 H2O [cytosol] → 3 acetylcholine [extracellular] + 2 ADP [cytosol] + 2 H+ [cytosol] + 2 Pi [cytosol]
   Genes: SLC18A3
   MetaNetX MNXR95266 Closed in the default model.

328. MAR01906
   acetylcholine [extracellular] + HCO3- [cytosol] + S-glutathionyl-ethacrynic acid [cytosol] → acetylcholine [cytosol] + HCO3- [extracellular] + S-glutathionyl-ethacrynic acid [extracellular]
   Genes: SLC7A9 or SLCO1A2 or SLCO1B3
   Evidence: PMID 14579113
   MetaNetX MNXR106308 Closed in the default model.

329. MAR08363
   acetylcholine [cytosol] → acetylcholine [nucleus]
   MetaNetX MNXR95267 Closed in the default model.

330. Acetylcholine Secretion via Secretory Vesicle (ATP Driven) (MAR00058)
   acetylcholine [cytosol] + ATP [cytosol] + H2O [cytosol] → acetylcholine [extracellular] + ADP [cytosol] + H+ [cytosol] + Pi [cytosol]
   Genes: SLC18A3
   Evidence: PMID 12827358, 15383652
   MetaNetX MNXR95266 Closed in the default model.

331. MAR06216
   acetylcholine [extracellular] + GSH [cytosol] + HCO3- [cytosol] → acetylcholine [cytosol] + GSH [extracellular] + HCO3- [extracellular]
   Genes: SLCO1A2 and SLCO1B3
   Evidence: PMID 14579113
   MetaNetX MNXR106208 Closed in the default model.

332. Ursodeoxycholic acid 3-sulfate transport via bicarbonate countertransport (MAR12304)
   HCO3- [cytosol] + Ursodeoxycholic acid 3-sulfate [extracellular] ⇌ HCO3- [extracellular] + Ursodeoxycholic acid 3-sulfate [cytosol]
   Genes: SLCO1B3 or SLCO1B1
   Evidence: PMID 19131563

333. Ursodeoxycholic acid 3-sulfate ABC bile acid transporter (MAR12303)
   ATP [cytosol] + H2O [cytosol] + Ursodeoxycholic acid 3-sulfate [cytosol] → ADP [cytosol] + H+ [cytosol] + Pi [cytosol] + Ursodeoxycholic acid 3-sulfate [extracellular]
   Genes: ABCC2 or ABCC3 or ABCG2 or ABCC4
   Evidence: PMID 19131563, 25210150 Closed in the default model.

334. MAR04433
   glutathionyl-leukotriene C4 [cytosol] + HCO3- [cytosol] + histamine [extracellular] → glutathionyl-leukotriene C4 [extracellular] + HCO3- [extracellular] + histamine [cytosol]
   Genes: SLCO1A2 and SLCO1B3
   Evidence: PMID 14579113
   MetaNetX MNXR106297 Closed in the default model.

335. MAR04999
   histamine [cytosol] → histamine [extracellular]
   Genes: SLC22A2 or SLC22A3 or SLC22A1
   Evidence: PMID 12883891
   MetaNetX MNXR100641 Closed in the default model.

336. MAR04434
   HCO3- [cytosol] + histamine [extracellular] + S-glutathionyl-2-4-dinitrobenzene [cytosol] → HCO3- [extracellular] + histamine [cytosol] + S-glutathionyl-2-4-dinitrobenzene [extracellular]
   Genes: SLCO1A2 and SLCO1B3
   Evidence: PMID 14579113
   MetaNetX MNXR106298 Closed in the default model.

337. MAR07633
   2 ATP [cytosol] + 2 H2O [cytosol] + 3 histamine [cytosol] → 2 ADP [cytosol] + 2 H+ [cytosol] + 3 histamine [extracellular] + 2 Pi [cytosol]
   Genes: SLC18A1 or SLC18A2
   MetaNetX MNXR100640

338. MAR04435
   HCO3- [cytosol] + histamine [extracellular] + S-glutathionyl-ethacrynic acid [cytosol] → HCO3- [extracellular] + histamine [cytosol] + S-glutathionyl-ethacrynic acid [extracellular]
   Genes: SLCO1A2 and SLCO1B3
   Evidence: PMID 14579113
   MetaNetX MNXR106299 Closed in the default model.

339. Histamine Secretion via Secretory Vesicle (ATP Driven) (MAR01442), EC 2.7.1.1
   ATP [cytosol] + H2O [cytosol] + histamine [cytosol] → ADP [cytosol] + H+ [cytosol] + histamine [extracellular] + Pi [cytosol]
   Genes: SLC18A1 or SLC18A2
   Evidence: PMID 12827358, 15383652
   MetaNetX MNXR100640

340. S-Adenosyl-L-Methionine:Histamine N-Tele-Methyltransferase, Extracellular (MAR11777)
   histamine + SAM → H+ + SAH + N-methylhistamine  (extracellular)
   Genes: HNMT
   Evidence: PMID 12358773

341. Facilitated Diffusion Through Uniport Oct1 into Extracellular Space (MAR11782), EC 3.6.3.44
   N-methylhistamine [cytosol] ⇌ N-methylhistamine [extracellular]
   Genes: SLC22A3
   Evidence: PMID 12883891, 16648665

342. MAR04946
   2 HCO3- [cytosol] + sulfate [extracellular] → 2 HCO3- [extracellular] + sulfate [cytosol]
   Genes: SLC26A3 or SLC26A8 or SLC26A1 or SLC26A7 or SLC26A2 or SLC26A9 or SLC26A11
   Evidence: PMID 12759755
   MetaNetX MNXR104463 Closed in the default model.

343. MAR06530
   chloride [extracellular] + 2 sulfate [cytosol] → chloride [cytosol] + 2 sulfate [extracellular]
   Genes: SLC26A6 Closed in the default model.

344. MAR07699
   2 Na+ [extracellular] + sulfate [extracellular] → 2 Na+ [cytosol] + sulfate [cytosol]
   Genes: SLC13A1 or SLC13A4
   MetaNetX MNXR104467

345. MAR04863
   succinate [cytosol] + sulfate [mitochondria] ⇌ succinate [mitochondria] + sulfate [cytosol]
   Genes: SLC25A10
   Evidence: PMID 14598172, 10585886, 4424886, 4441366, 5099217, 8329439
   MetaNetX MNXR105395

346. MAR04864
   succinate [cytosol] + sulfite [mitochondria] ⇌ succinate [mitochondria] + sulfite [cytosol]
   Genes: SLC25A10
   Evidence: PMID 14598172, 10585886, 4424886, 4441366, 5099217, 8329439
   MetaNetX MNXR105396

347. MAR03951
   Na+ [cytosol] + sulfite [cytosol] ⇌ Na+ [extracellular] + sulfite [extracellular]

348. Transport of Methylmalonate, Antiport with Sulphite (MAR10363)
   methylmalonate [cytosol] + sulfite [extracellular] → sulfite [cytosol] + methylmalonate [extracellular]
   Evidence: PMID 18213522 Closed in the default model.

349. Transport of Methylmalonate, Antiport with Sulphate (MAR10364)
   methylmalonate [cytosol] + sulfate [extracellular] ⇌ sulfate [cytosol] + methylmalonate [extracellular]
   Evidence: PMID 18213522

350. Transport of Methylmalonate, Antiport with Thio-Sulphate (MAR10365)
   methylmalonate [cytosol] + thiosulfate [extracellular] ⇌ thiosulfate [cytosol] + methylmalonate [extracellular]
   Evidence: PMID 18213522

351. MAR06522
   malate [cytosol] + thiosulfate [mitochondria] ⇌ malate [mitochondria] + thiosulfate [cytosol]
   Genes: SLC25A10
   MetaNetX MNXR101357

352. MAR03949
   malate [mitochondria] + OAA [cytosol] → malate [cytosol] + OAA [mitochondria]
   MetaNetX MNXR101346 Closed in the default model.

353. MAR04865
   malate [cytosol] + Pi [mitochondria] → malate [mitochondria] + Pi [cytosol]
   Genes: SLC25A10
   Evidence: PMID 14598172, 10585886, 4424886, 4441366, 5099217, 8329439
   MetaNetX MNXR101374

354. MAR04867
   malate [cytosol] + sulfate [mitochondria] ⇌ malate [mitochondria] + sulfate [cytosol]
   Genes: SLC25A10
   Evidence: PMID 14598172, 10585886, 4424886, 4441366, 5099217, 8329439
   MetaNetX MNXR101349

355. MAR04868
   malate [cytosol] + sulfite [mitochondria] ⇌ malate [mitochondria] + sulfite [cytosol]
   Genes: SLC25A10
   Evidence: PMID 14598172, 10585886, 4424886, 4441366, 5099217, 8329439
   MetaNetX MNXR101348

356. MAR04184, EC 1.8.2.1
   2 ferricytochrome C [mitochondria] + H2O [cytosol] + sulfite [cytosol] → 2 ferrocytochrome C [mitochondria] + 2 H+ [cytosol] + sulfate [cytosol]
   Genes: SUOX
   Evidence: PMID 17459792
   KEGG R00528; MetaNetX MNXR106563

357. MAR04871
   malonate [cytosol] + sulfate [mitochondria] ⇌ malonate [mitochondria] + sulfate [cytosol]
   Genes: SLC25A10
   Evidence: PMID 14598172, 10585886, 4424886, 4441366, 5099217, 8329439
   MetaNetX MNXR105398

358. MAR04872
   malonate [cytosol] + sulfite [mitochondria] ⇌ malonate [mitochondria] + sulfite [cytosol]
   Genes: SLC25A10
   Evidence: PMID 14598172, 10585886, 4424886, 4441366, 5099217, 8329439
   MetaNetX MNXR105399

359. MAR07770
   sulfate [cytosol] ⇌ sulfate [lysosome]
   Rhea 34986, 34983; MetaNetX MNXR104469

360. Active Transport (MAR02304), EC 4.1.3.6
   ATP [cytosol] + H2O [cytosol] + sulfate [cytosol] → ADP [cytosol] + H+ [cytosol] + Pi [cytosol] + sulfate [extracellular]
   Evidence: PMID 15297262
   Rhea 10193, 10192; MetaNetX MNXR105437 Closed in the default model.

361. MAR07700
   3 Na+ [extracellular] + sulfate [extracellular] → 3 Na+ [cytosol] + sulfate [cytosol]
   Genes: SLC13A1
   MetaNetX MNXR104468 Closed in the default model.

362. Transport of 5-Hydroxyindoleacetate (MAR09059)
   sulfate [cytosol] + 5-hydroxyindoleacetate [extracellular] ⇌ 5-hydroxyindoleacetate [cytosol] + sulfate [extracellular]
   Genes: SLC4A1

363. MAR08736
   oxalate [cytosol] + 2 sulfate [extracellular] → oxalate [extracellular] + 2 sulfate [cytosol]
   Genes: SLC26A6
   MetaNetX MNXR104465 Closed in the default model.

364. MAR07902
   2 HCO3- [cytosol] + oxalate [extracellular] → 2 HCO3- [extracellular] + oxalate [cytosol]
   Genes: SLC26A3 or SLC26A1 or SLC26A2
   MetaNetX MNXR102235 Closed in the default model.

365. MAR06531
   2 chloride [extracellular] + oxalate [cytosol] → 2 chloride [cytosol] + oxalate [extracellular]
   Genes: SLC26A6

366. MAR06331
   oxalate [cytosol] + Pi [mitochondria] → oxalate [mitochondria] + Pi [cytosol]
   Genes: SLC25A10
   Evidence: PMID 14598172, 10585886, 4424886, 4441366, 5099217, 8329439
   MetaNetX MNXR106293

367. Transport of Quinolinic Acid (MAR09819)
   sulfate [cytosol] + quinolinate [extracellular] ⇌ quinolinate [cytosol] + sulfate [extracellular]
   Genes: SLC22A6

368. MAR09590
   2 H+ [extracellular] + sulfate [extracellular] → 2 H+ [cytosol] + sulfate [cytosol]
   Genes: SLC26A1 or SLC26A2 Closed in the default model.

369. Folate Transport by Oats (MAR09884)
   folate [extracellular] + sulfate [cytosol] → folate [cytosol] + sulfate [extracellular]
   Genes: SLC22A7 or SLC22A8 or SLC22A11 Closed in the default model.

370. Transport of L-Malate (MAR09030)
   malate [extracellular] ⇌ malate [cytosol]
   MetaNetX MNXR101367

371. MAR05432
   HCO3- [cytosol] + Na+ [cytosol] → HCO3- [extracellular] + Na+ [extracellular]
   Genes: SLC4A7
   MetaNetX MNXR100485

372. MAR05448
   HCO3- [cytosol] + 2 Na+ [cytosol] → HCO3- [extracellular] + 2 Na+ [extracellular]
   Genes: SLC4A4 or SLC4A5
   Evidence: PMID 14722772
   MetaNetX MNXR100573 Closed in the default model.

373. MAR06060
   GSH [cytosol] + HCO3- [cytosol] + lithocholate [extracellular] → GSH [extracellular] + HCO3- [extracellular] + lithocholate [cytosol]
   Genes: SLCO1A2 and SLCO1B3
   Evidence: PMID 11076394, 11076396, 14579113
   MetaNetX MNXR106040 Closed in the default model.

374. Transport of Lithocholate, Active Transport (MAR10010), EC 6.3.2.11
   ATP [cytosol] + H2O [cytosol] + lithocholate [cytosol] → ADP [cytosol] + H+ [cytosol] + lithocholate [extracellular] + Pi [cytosol]
   Genes: ABCB11 or ABCC3 or ABCC11
   Evidence: PMID 19498215

375. MAR06068
   glutathionyl-leukotriene C4 [cytosol] + HCO3- [cytosol] + lithocholate [extracellular] → glutathionyl-leukotriene C4 [extracellular] + HCO3- [extracellular] + lithocholate [cytosol]
   Genes: SLCO1A2 and SLCO1B3
   Evidence: PMID 11076394, 11076396, 14579113
   MetaNetX MNXR106063 Closed in the default model.

376. Transport of Lithocholate, Sodium Symport (MAR10011)
   lithocholate [cytosol] + Na+ [cytosol] → lithocholate [extracellular] + Na+ [extracellular]
   Genes: SLC10A1
   Evidence: PMID 19498215 Closed in the default model.

377. MAR06069
   HCO3- [cytosol] + lithocholate [extracellular] + S-glutathionyl-2-4-dinitrobenzene [cytosol] → HCO3- [extracellular] + lithocholate [cytosol] + S-glutathionyl-2-4-dinitrobenzene [extracellular]
   Genes: SLCO1A2 and SLCO1B3
   Evidence: PMID 11076394, 11076396, 14579113
   MetaNetX MNXR106064 Closed in the default model.

378. Transport of Lithocholate, Intracellular (MAR10013)
   lithocholate [peroxisome] ⇌ lithocholate [cytosol]

379. MAR06070
   HCO3- [cytosol] + lithocholate [extracellular] + S-glutathionyl-ethacrynic acid [cytosol] → HCO3- [extracellular] + lithocholate [cytosol] + S-glutathionyl-ethacrynic acid [extracellular]
   Genes: SLCO1A2 and SLCO1B3
   Evidence: PMID 11076394, 11076396, 14579113
   MetaNetX MNXR106065 Closed in the default model.

380. MAR06061
   GSH [cytosol] + HCO3- [cytosol] + taurolithocholate [extracellular] → GSH [extracellular] + HCO3- [extracellular] + taurolithocholate [cytosol]
   Genes: SLCO1A2 and SLCO1B3
   Evidence: PMID 11076394, 11076396, 14579113
   MetaNetX MNXR106041 Closed in the default model.

381. Transprot of Taurolithocholate, Peroxisomal (MAR11365)
   taurolithocholate [cytosol] ⇌ taurolithocholate [peroxisome]

382. MAR06062
   glycolithocholate [extracellular] + GSH [cytosol] + HCO3- [cytosol] → glycolithocholate [cytosol] + GSH [extracellular] + HCO3- [extracellular]
   Genes: SLCO1A2 and SLCO1B3
   Evidence: PMID 11076394, 11076396, 14579113
   MetaNetX MNXR106042 Closed in the default model.

383. MAR06063
   GSH [cytosol] + HCO3- [cytosol] + ursodeoxycholate [extracellular] → GSH [extracellular] + HCO3- [extracellular] + ursodeoxycholate [cytosol]
   Genes: SLCO1A2 and SLCO1B3
   Evidence: PMID 11076394, 11076396, 14579113
   MetaNetX MNXR106043 Closed in the default model.

384. Transport of Bile Acid, Ursodeoxycholate, Active Transport (MAR10453)
   ATP [cytosol] + H2O [cytosol] + ursodeoxycholate [cytosol] → ADP [cytosol] + H+ [cytosol] + Pi [cytosol] + ursodeoxycholate [extracellular]
   Genes: ABCC2 or ABCB11 or ABCC3 or ABCC4
   Evidence: PMID 19498215 Closed in the default model.

385. MAR06077
   glutathionyl-leukotriene C4 [cytosol] + HCO3- [cytosol] + ursodeoxycholate [extracellular] → glutathionyl-leukotriene C4 [extracellular] + HCO3- [extracellular] + ursodeoxycholate [cytosol]
   Genes: SLCO1A2 and SLCO1B3
   Evidence: PMID 11076394, 11076396, 14579113
   MetaNetX MNXR106072 Closed in the default model.

386. MAR06078
   HCO3- [cytosol] + S-glutathionyl-2-4-dinitrobenzene [cytosol] + ursodeoxycholate [extracellular] → HCO3- [extracellular] + S-glutathionyl-2-4-dinitrobenzene [extracellular] + ursodeoxycholate [cytosol]
   Genes: SLCO1A2 and SLCO1B3
   Evidence: PMID 11076394, 11076396, 14579113
   MetaNetX MNXR106073 Closed in the default model.

387. Ursodeoxycholic acid transport via bicarbonate countertransport (MAR12306)
   HCO3- [cytosol] + ursodeoxycholate [extracellular] → HCO3- [extracellular] + ursodeoxycholate [cytosol]
   Genes: SLCO1B3 or SLCO1B1 or SLC51A or SLC51B
   Evidence: PMID 25210150, 26579438 Closed in the default model.

388. Ursodeoxycholic acid transport via sodium cotransport (MAR12307)
   2 Na+ [extracellular] + ursodeoxycholate [extracellular] → 2 Na+ [cytosol] + ursodeoxycholate [cytosol]
   Genes: SLC10A1 or SLC10A2
   Evidence: PMID 25210150, 26579438 Closed in the default model.

389. MAR06066
   GSH [cytosol] + HCO3- [cytosol] + sulfoglycolithocholate [extracellular] → GSH [extracellular] + HCO3- [extracellular] + sulfoglycolithocholate [cytosol]
   Genes: SLCO1A2 and SLCO1B3
   Evidence: PMID 11076394, 11076396, 14579113
   MetaNetX MNXR106046 Closed in the default model.

390. MAR06072
   HCO3- [cytosol] + S-glutathionyl-2-4-dinitrobenzene [cytosol] + taurolithocholate [extracellular] → HCO3- [extracellular] + S-glutathionyl-2-4-dinitrobenzene [extracellular] + taurolithocholate [cytosol]
   Genes: SLCO1A2 and SLCO1B3
   Evidence: PMID 11076394, 11076396, 14579113
   MetaNetX MNXR106067 Closed in the default model.

391. MAR06073
   HCO3- [cytosol] + S-glutathionyl-ethacrynic acid [cytosol] + taurolithocholate [extracellular] → HCO3- [extracellular] + S-glutathionyl-ethacrynic acid [extracellular] + taurolithocholate [cytosol]
   Genes: SLCO1A2 and SLCO1B3
   Evidence: PMID 11076394, 11076396, 14579113
   MetaNetX MNXR106068 Closed in the default model.

392. MAR06074
   glutathionyl-leukotriene C4 [cytosol] + glycolithocholate [extracellular] + HCO3- [cytosol] → glutathionyl-leukotriene C4 [extracellular] + glycolithocholate [cytosol] + HCO3- [extracellular]
   Genes: SLCO1A2 and SLCO1B3
   Evidence: PMID 11076394, 11076396, 14579113
   MetaNetX MNXR106069 Closed in the default model.

393. MAR06075
   glycolithocholate [extracellular] + HCO3- [cytosol] + S-glutathionyl-2-4-dinitrobenzene [cytosol] → glycolithocholate [cytosol] + HCO3- [extracellular] + S-glutathionyl-2-4-dinitrobenzene [extracellular]
   Genes: SLCO1A2 and SLCO1B3
   Evidence: PMID 11076394, 11076396, 14579113
   MetaNetX MNXR106070 Closed in the default model.

394. MAR06076
   glycolithocholate [extracellular] + HCO3- [cytosol] + S-glutathionyl-ethacrynic acid [cytosol] → glycolithocholate [cytosol] + HCO3- [extracellular] + S-glutathionyl-ethacrynic acid [extracellular]
   Genes: SLCO1A2 and SLCO1B3
   Evidence: PMID 11076394, 11076396, 14579113
   MetaNetX MNXR106071 Closed in the default model.

395. MAR06080
   glutathionyl-leukotriene C4 [cytosol] + HCO3- [cytosol] + tauroursodeoxycholate [extracellular] → glutathionyl-leukotriene C4 [extracellular] + HCO3- [extracellular] + tauroursodeoxycholate [cytosol]
   Genes: SLCO1A2 and SLCO1B3
   Evidence: PMID 11076394, 11076396, 14579113
   MetaNetX MNXR106075 Closed in the default model.

396. MAR06081
   HCO3- [cytosol] + S-glutathionyl-2-4-dinitrobenzene [cytosol] + tauroursodeoxycholate [extracellular] → HCO3- [extracellular] + S-glutathionyl-2-4-dinitrobenzene [extracellular] + tauroursodeoxycholate [cytosol]
   Genes: SLCO1A2 and SLCO1B3
   Evidence: PMID 11076394, 11076396, 14579113
   MetaNetX MNXR106076 Closed in the default model.

397. MAR06082
   HCO3- [cytosol] + S-glutathionyl-ethacrynic acid [cytosol] + tauroursodeoxycholate [extracellular] → HCO3- [extracellular] + S-glutathionyl-ethacrynic acid [extracellular] + tauroursodeoxycholate [cytosol]
   Genes: SLCO1A2 and SLCO1B3
   Evidence: PMID 11076394, 11076396, 14579113
   MetaNetX MNXR106077 Closed in the default model.

398. MAR06083
   glutathionyl-leukotriene C4 [cytosol] + glycoursodeoxycholate [extracellular] + HCO3- [cytosol] → glutathionyl-leukotriene C4 [extracellular] + glycoursodeoxycholate [cytosol] + HCO3- [extracellular]
   Genes: SLCO1A2 and SLCO1B3
   Evidence: PMID 11076394, 11076396, 14579113
   MetaNetX MNXR106078 Closed in the default model.

399. MAR06084
   glycoursodeoxycholate [extracellular] + HCO3- [cytosol] + S-glutathionyl-2-4-dinitrobenzene [cytosol] → glycoursodeoxycholate [cytosol] + HCO3- [extracellular] + S-glutathionyl-2-4-dinitrobenzene [extracellular]
   Genes: SLCO1A2 and SLCO1B3
   Evidence: PMID 11076394, 11076396, 14579113
   MetaNetX MNXR106079 Closed in the default model.

400. MAR06085
   glycoursodeoxycholate [extracellular] + HCO3- [cytosol] + S-glutathionyl-ethacrynic acid [cytosol] → glycoursodeoxycholate [cytosol] + HCO3- [extracellular] + S-glutathionyl-ethacrynic acid [extracellular]
   Genes: SLCO1A2 and SLCO1B3
   Evidence: PMID 11076394, 11076396, 14579113
   MetaNetX MNXR106080 Closed in the default model.

401. MAR06086
   glutathionyl-leukotriene C4 [cytosol] + HCO3- [cytosol] + sulfoglycolithocholate [extracellular] → glutathionyl-leukotriene C4 [extracellular] + HCO3- [extracellular] + sulfoglycolithocholate [cytosol]
   Genes: SLCO1A2 and SLCO1B3
   Evidence: PMID 11076394, 11076396, 14579113
   MetaNetX MNXR106081 Closed in the default model.

402. MAR06088
   HCO3- [cytosol] + S-glutathionyl-ethacrynic acid [cytosol] + sulfoglycolithocholate [extracellular] → HCO3- [extracellular] + S-glutathionyl-ethacrynic acid [extracellular] + sulfoglycolithocholate [cytosol]
   Genes: SLCO1A2 and SLCO1B3
   Evidence: PMID 11076394, 11076396, 14579113
   MetaNetX MNXR106083 Closed in the default model.

403. MAR06089
   glutathionyl-leukotriene C4 [cytosol] + HCO3- [cytosol] + sulfotaurolithocholate [extracellular] → glutathionyl-leukotriene C4 [extracellular] + HCO3- [extracellular] + sulfotaurolithocholate [cytosol]
   Genes: SLCO1A2 and SLCO1B3
   Evidence: PMID 11076394, 11076396, 14579113
   MetaNetX MNXR106084 Closed in the default model.

404. MAR06392
   ATP [cytosol] + H2O [cytosol] + sulfotaurolithocholate [cytosol] → ADP [cytosol] + H+ [cytosol] + Pi [cytosol] + sulfotaurolithocholate [extracellular]
   Genes: ABCC1
   Evidence: PMID 17404808
   MetaNetX MNXR106316

405. MAR06090
   HCO3- [cytosol] + S-glutathionyl-2-4-dinitrobenzene [cytosol] + sulfotaurolithocholate [extracellular] → HCO3- [extracellular] + S-glutathionyl-2-4-dinitrobenzene [extracellular] + sulfotaurolithocholate [cytosol]
   Genes: SLCO1A2 and SLCO1B3
   Evidence: PMID 11076394, 11076396, 14579113
   MetaNetX MNXR106085 Closed in the default model.

406. MAR06091
   HCO3- [cytosol] + S-glutathionyl-ethacrynic acid [cytosol] + sulfotaurolithocholate [extracellular] → HCO3- [extracellular] + S-glutathionyl-ethacrynic acid [extracellular] + sulfotaurolithocholate [cytosol]
   Genes: SLCO1A2 and SLCO1B3
   Evidence: PMID 11076394, 11076396, 14579113
   MetaNetX MNXR106086 Closed in the default model.

407. MAR09621
   Na+ [extracellular] + sulfotaurolithocholate [extracellular] → Na+ [cytosol] + sulfotaurolithocholate [cytosol]
   Genes: SLC10A6 Closed in the default model.

408. MAR06092
   glutathionyl-leukotriene C4 [cytosol] + HCO3- [cytosol] + sulfochenodeoxycholate [extracellular] → glutathionyl-leukotriene C4 [extracellular] + HCO3- [extracellular] + sulfochenodeoxycholate [cytosol]
   Genes: SLCO1A2 and SLCO1B3
   Evidence: PMID 11076394, 11076396, 14579113
   MetaNetX MNXR106087 Closed in the default model.

409. Transport of Bile Acid, Sulfochenodeoxycholate, Active Transport (MAR10454)
   ATP [cytosol] + H2O [cytosol] + sulfochenodeoxycholate [cytosol] → ADP [cytosol] + H+ [cytosol] + Pi [cytosol] + sulfochenodeoxycholate [extracellular]
   Genes: ABCC2 or ABCC3 or ABCG2 or ABCC4
   Evidence: PMID 19498215 Closed in the default model.

410. MAR05439
   2 Na+ [extracellular] + sulfochenodeoxycholate [extracellular] → 2 Na+ [cytosol] + sulfochenodeoxycholate [cytosol]
   Genes: SLC10A1 or SLC10A2
   Evidence: PMID 11076396, 11819755, 17404808, 6384004
   MetaNetX MNXR105485 Closed in the default model.

411. MAR06093
   HCO3- [cytosol] + S-glutathionyl-2-4-dinitrobenzene [cytosol] + sulfochenodeoxycholate [extracellular] → HCO3- [extracellular] + S-glutathionyl-2-4-dinitrobenzene [extracellular] + sulfochenodeoxycholate [cytosol]
   Genes: SLCO1A2 and SLCO1B3
   Evidence: PMID 11076394, 11076396, 14579113
   MetaNetX MNXR106088 Closed in the default model.

412. Chenodeoxycholic acid 3-sulfate transport via bicarbonate countertransport (MAR12182)
   HCO3- [cytosol] + sulfochenodeoxycholate [extracellular] → HCO3- [extracellular] + sulfochenodeoxycholate [cytosol]
   Genes: SLCO1B3 or SLCO1B1
   Evidence: PMID 19131563 Closed in the default model.

413. MAR06095
   bilirubin [extracellular] + GSH [cytosol] + HCO3- [cytosol] → bilirubin [cytosol] + GSH [extracellular] + HCO3- [extracellular]
   Genes: SLCO1A2 and SLCO1B3
   Evidence: PMID 11076394, 11076396, 14579113
   MetaNetX MNXR106090 Closed in the default model.

414. MAR06096
   HCO3- [cytosol] + thyroxine [extracellular] → HCO3- [extracellular] + thyroxine [cytosol]
   Genes: SLCO1A2 or SLCO4A1 or SLCO1B1 or SLCO1C1
   MetaNetX MNXR104855 Closed in the default model.

415. MAR06055
   thyroxine [cytosol] → thyroxine [extracellular]
   Genes: SLCO4A1 or SLCO1B1 or SLCO1C1 or SLC16A2 or SLCO3A1
   Evidence: PMID 12883891, 12856180, 11023036, 1554704, 18021224, 4553030, 793184, 8725559, 8781017, 12739169
   MetaNetX MNXR104856 Closed in the default model.

416. MAR06097
   GSH [cytosol] + HCO3- [cytosol] + thyroxine [extracellular] → GSH [extracellular] + HCO3- [extracellular] + thyroxine [cytosol]
   Genes: SLCO1A2 and SLCO1B3
   Evidence: PMID 11076394, 11076396, 14579113
   MetaNetX MNXR106091 Closed in the default model.

417. MAR06111
   glutathionyl-leukotriene C4 [cytosol] + HCO3- [cytosol] + thyroxine [extracellular] → glutathionyl-leukotriene C4 [extracellular] + HCO3- [extracellular] + thyroxine [cytosol]
   Genes: SLCO1A2 and SLCO1B3
   Evidence: PMID 14579113, 11076396
   MetaNetX MNXR106103 Closed in the default model.

418. MAR06113
   HCO3- [cytosol] + S-glutathionyl-ethacrynic acid [cytosol] + thyroxine [extracellular] → HCO3- [extracellular] + S-glutathionyl-ethacrynic acid [extracellular] + thyroxine [cytosol]
   Genes: SLCO1A2 and SLCO1B3
   Evidence: PMID 14579113, 11076396
   MetaNetX MNXR106105 Closed in the default model.

419. MAR06098
   HCO3- [cytosol] + triiodothyronine [extracellular] → HCO3- [extracellular] + triiodothyronine [cytosol]
   Genes: SLCO1A2 or SLCO4A1 or SLCO1B3 or SLCO1B1 or SLCO1C1
   MetaNetX MNXR104938 Closed in the default model.

420. MAR06056
   triiodothyronine [cytosol] → triiodothyronine [extracellular]
   Genes: SLC16A2
   Evidence: PMID 12883891, 12856180, 11023036, 1554704, 18021224, 4553030, 793184, 8725559, 8781017, 12739169
   MetaNetX MNXR104939 Closed in the default model.

421. MAR06114
   glutathionyl-leukotriene C4 [cytosol] + HCO3- [cytosol] + triiodothyronine [extracellular] → glutathionyl-leukotriene C4 [extracellular] + HCO3- [extracellular] + triiodothyronine [cytosol]
   Genes: SLCO1A2 and SLCO1B3
   Evidence: PMID 14579113, 11076396
   MetaNetX MNXR106106 Closed in the default model.

422. MAR06797
   triiodothyronine [cytosol] ⇌ triiodothyronine [endoplasmic reticulum]

423. MAR06115
   HCO3- [cytosol] + S-glutathionyl-2-4-dinitrobenzene [cytosol] + triiodothyronine [extracellular] → HCO3- [extracellular] + S-glutathionyl-2-4-dinitrobenzene [extracellular] + triiodothyronine [cytosol]
   Genes: SLCO1A2 and SLCO1B3
   Evidence: PMID 14579113, 11076396
   MetaNetX MNXR106107 Closed in the default model.

424. MAR06116
   HCO3- [cytosol] + S-glutathionyl-ethacrynic acid [cytosol] + triiodothyronine [extracellular] → HCO3- [extracellular] + S-glutathionyl-ethacrynic acid [extracellular] + triiodothyronine [cytosol]
   Genes: SLCO1A2 and SLCO1B3
   Evidence: PMID 14579113, 11076396
   MetaNetX MNXR106108 Closed in the default model.

425. MAR06100
   GSH [cytosol] + HCO3- [cytosol] + reverse triiodthyronine [extracellular] → GSH [extracellular] + HCO3- [extracellular] + reverse triiodthyronine [cytosol]
   Genes: SLCO1A2 and SLCO1B3
   Evidence: PMID 11076394, 11076396, 14579113
   MetaNetX MNXR106093 Closed in the default model.

426. MAR06257
   reverse triiodthyronine [cytosol] → reverse triiodthyronine [extracellular]
   Genes: SLCO4A1 or SLCO1B1 or SLCO1C1
   Evidence: PMID 12883891, 12856180, 11023036, 1554704, 18021224, 4553030, 793184, 8725559, 8781017, 12739169
   MetaNetX MNXR106237 Closed in the default model.

427. MAR06117
   glutathionyl-leukotriene C4 [cytosol] + HCO3- [cytosol] + reverse triiodthyronine [extracellular] → glutathionyl-leukotriene C4 [extracellular] + HCO3- [extracellular] + reverse triiodthyronine [cytosol]
   Genes: SLCO1A2 and SLCO1B3
   Evidence: PMID 14579113, 11076396
   MetaNetX MNXR106109 Closed in the default model.

428. MAR06118
   HCO3- [cytosol] + reverse triiodthyronine [extracellular] + S-glutathionyl-2-4-dinitrobenzene [cytosol] → HCO3- [extracellular] + reverse triiodthyronine [cytosol] + S-glutathionyl-2-4-dinitrobenzene [extracellular]
   Genes: SLCO1A2 and SLCO1B3
   Evidence: PMID 14579113, 11076396
   MetaNetX MNXR106110 Closed in the default model.

429. MAR06119
   HCO3- [cytosol] + reverse triiodthyronine [extracellular] + S-glutathionyl-ethacrynic acid [cytosol] → HCO3- [extracellular] + reverse triiodthyronine [cytosol] + S-glutathionyl-ethacrynic acid [extracellular]
   Genes: SLCO1A2 and SLCO1B3
   Evidence: PMID 14579113, 11076396
   MetaNetX MNXR106111 Closed in the default model.

430. MAR06101
   HCO3- [cytosol] + prostaglandin E2 [extracellular] → HCO3- [extracellular] + prostaglandin E2 [cytosol]
   Genes: SLCO1A2 or SLCO4A1 or SLCO2A1 or SLCO3A1
   MetaNetX MNXR103201 Closed in the default model.

431. MAR08935
   ATP [cytosol] + H2O [cytosol] + prostaglandin E2 [cytosol] → ADP [cytosol] + H+ [cytosol] + Pi [cytosol] + prostaglandin E2 [extracellular]
   Genes: ABCC4
   MetaNetX MNXR103203

432. MAR06102
   GSH [cytosol] + HCO3- [cytosol] + prostaglandin E2 [extracellular] → GSH [extracellular] + HCO3- [extracellular] + prostaglandin E2 [cytosol]
   Genes: SLCO1A2 and SLCO1B3
   Evidence: PMID 11076394, 11076396, 14579113
   MetaNetX MNXR106094 Closed in the default model.

433. Transport of Prostaglandin E2, Endoplasmatic Reticulum (MAR11366), EC 6.2.1.2
   prostaglandin E2 [endoplasmic reticulum] ⇌ prostaglandin E2 [cytosol]
   Rhea 50987, 50984

434. MAR06120
   glutathionyl-leukotriene C4 [cytosol] + HCO3- [cytosol] + prostaglandin E2 [extracellular] → glutathionyl-leukotriene C4 [extracellular] + HCO3- [extracellular] + prostaglandin E2 [cytosol]
   Genes: SLCO1A2 and SLCO1B3
   Evidence: PMID 14579113, 11076396
   MetaNetX MNXR106112 Closed in the default model.

435. MAR06121
   HCO3- [cytosol] + prostaglandin E2 [extracellular] + S-glutathionyl-2-4-dinitrobenzene [cytosol] → HCO3- [extracellular] + prostaglandin E2 [cytosol] + S-glutathionyl-2-4-dinitrobenzene [extracellular]
   Genes: SLCO1A2 and SLCO1B3
   Evidence: PMID 14579113, 11076396
   MetaNetX MNXR106113 Closed in the default model.

436. MAR06122
   HCO3- [cytosol] + prostaglandin E2 [extracellular] + S-glutathionyl-ethacrynic acid [cytosol] → HCO3- [extracellular] + prostaglandin E2 [cytosol] + S-glutathionyl-ethacrynic acid [extracellular]
   Genes: SLCO1A2 and SLCO1B3
   Evidence: PMID 14579113, 11076396
   MetaNetX MNXR106114 Closed in the default model.

437. MAR06246
   prostaglandin E2 [extracellular] → prostaglandin E2 [cytosol]
   Genes: SLC22A2 or SLC22A3 or SLCO2A1 or SLC22A1 or SLCO3A1
   Evidence: PMID 12883891, 12856180, 11023036, 1554704, 18021224, 4553030, 793184, 8725559, 8781017, 12739169
   Rhea 50985, 50984 Closed in the default model.

438. MAR06103
   GSH [cytosol] + HCO3- [cytosol] + leukotriene C4 [extracellular] → GSH [extracellular] + HCO3- [extracellular] + leukotriene C4 [cytosol]
   Genes: SLCO1B1
   Evidence: PMID 11076394, 11076396, 14579113
   MetaNetX MNXR106095 Closed in the default model.

439. MAR01082
   leukotriene C4 [cytosol] → leukotriene C4 [extracellular]
   Genes: ABCC1
   Evidence: PMID 2753893, 10064732
   MetaNetX MNXR106233

440. MAR06126
   glutathionyl-leukotriene C4 [cytosol] + HCO3- [cytosol] + leukotriene C4 [extracellular] → glutathionyl-leukotriene C4 [extracellular] + HCO3- [extracellular] + leukotriene C4 [cytosol]
   Genes: SLCO1B1
   Evidence: PMID 14579113, 11076396
   MetaNetX MNXR106118 Closed in the default model.

441. MAR06127
   HCO3- [cytosol] + leukotriene C4 [extracellular] + S-glutathionyl-2-4-dinitrobenzene [cytosol] → HCO3- [extracellular] + leukotriene C4 [cytosol] + S-glutathionyl-2-4-dinitrobenzene [extracellular]
   Genes: SLCO1B1
   Evidence: PMID 14579113, 11076396
   MetaNetX MNXR106119 Closed in the default model.

442. MAR06128
   HCO3- [cytosol] + leukotriene C4 [extracellular] + S-glutathionyl-ethacrynic acid [cytosol] → HCO3- [extracellular] + leukotriene C4 [cytosol] + S-glutathionyl-ethacrynic acid [extracellular]
   Genes: SLCO1B1
   Evidence: PMID 14579113, 11076396
   MetaNetX MNXR106120 Closed in the default model.

443. MAR08551
   HCO3- [cytosol] + leukotriene C4 [extracellular] → HCO3- [extracellular] + leukotriene C4 [cytosol]
   Genes: SLCO1B3 or SLCO1B1
   MetaNetX MNXR101046 Closed in the default model.

444. Leukotriene Transport by ABCa8 (MAR09893)
   ATP [cytosol] + H2O [cytosol] + leukotriene C4 [extracellular] → ADP [cytosol] + H+ [cytosol] + leukotriene C4 [cytosol] + Pi [cytosol]
   Genes: ABCA8
   Rhea 65961, 65960 Closed in the default model.

445. MAR06110
   bilirubin [extracellular] + HCO3- [cytosol] + S-glutathionyl-ethacrynic acid [cytosol] → bilirubin [cytosol] + HCO3- [extracellular] + S-glutathionyl-ethacrynic acid [extracellular]
   Genes: SLCO1A2 and SLCO1B3
   Evidence: PMID 14579113, 11076396
   MetaNetX MNXR106102 Closed in the default model.

446. MAR06243
   serotonin [cytosol] → serotonin [extracellular]
   Genes: SLC22A2 or SLC22A3 or SLC29A4 or SLC22A1
   Evidence: PMID 12883891
   MetaNetX MNXR104538 Closed in the default model.

447. MAR06215
   GSH [cytosol] + HCO3- [cytosol] + serotonin [extracellular] → GSH [extracellular] + HCO3- [extracellular] + serotonin [cytosol]
   Genes: SLCO1A2 and SLCO1B3
   Evidence: PMID 14579113
   MetaNetX MNXR106207 Closed in the default model.

448. MAR06244
   2 K+ [cytosol] + 2 Na+ [extracellular] + serotonin [extracellular] → 2 K+ [extracellular] + 2 Na+ [cytosol] + serotonin [cytosol]
   Genes: SLC6A4 Closed in the default model.

449. MAR09612
   Na+ [extracellular] + serotonin [extracellular] → Na+ [cytosol] + serotonin [cytosol] Closed in the default model.

450. Serotonin Transport by Ent4 (MAR09905)
   H+ [extracellular] + serotonin [extracellular] → H+ [cytosol] + serotonin [cytosol]
   Genes: SLC29A4 Closed in the default model.

451. MAR06241
   noradrenaline [cytosol] → noradrenaline [extracellular]
   Genes: SLC22A2 or SLC22A3 or SLC29A4 or SLC22A1
   Evidence: PMID 12883891
   MetaNetX MNXR102019 Closed in the default model.